SRR9222462.asm1 (Gibbons-Lab/2021_microbiome_course_data): Transport
Organism: an organism or community that the file does not name
150 reactions and 120 genes.
The model file names no subsystems; reactions are grouped by the subsystem or pathway that their identifiers have in BiGG, VMH, KEGG or MetaCyc, so a group may be only a fragment of its pathway.

reaction | equation | compartment | EC | gene rule | PMID
2  hydroxymethyl phenol transport inout via proton symport | 2 Hydroxymethyl phenol [extracellular space] + H+ [extracellular space] <-> 2 Hydroxymethyl phenol [cytosol] + H+ [cytosol] | several | - | - | -
2 Phosphoglycolate transport inout via proton symport | 2-Phosphoglycolate [extracellular space] + H+ [extracellular space] <-> 2-Phosphoglycolate [cytosol] + H+ [cytosol] | several | - | - | -
3GMP transport via diffusion (extracellular to cytoplasm) | Guanosine 3 phosphate [extracellular space] <-> Guanosine 3 phosphate [cytosol] | several | - | - | -
3 methylbutanoic acid transport H symport | 3 methylbutanoic acid [cytosol] + H+ [cytosol] <-> 3 methylbutanoic acid [extracellular space] + H+ [extracellular space] | several | - | - | -
MNXR68734 | 4-Hydroxy-benzyl alcohol [extracellular space] <-> 4-Hydroxy-benzyl alcohol [cytosol] | several | - | - | -
Trans-4-Hydroxy-L-proline transport (transport mechanism unknown - evidence from biolog data) | Trans 4 Hydroxy L proline [extracellular space] <-> Trans 4 Hydroxy L proline [cytosol] | several | - | - | -
5-Dehydro-D-gluconate transport (transport mechanism unknown - evidence from biolog data) | 5-Dehydro-D-gluconate [extracellular space] <-> 5-Dehydro-D-gluconate [cytosol] | several | - | - | -
L arabinitol transport via passive diffusion | L Arabinitol [extracellular space] <-> L Arabinitol [cytosol] | several | - | - | -
Acetoacetate transport (transport mechanism unknown - evidence from biolog data) | Acetoacetate [extracellular space] <-> Acetoacetate [cytosol] | several | - | - | -
N-Acetyl-D-glucosamine transport via PEP:Pyr PTS | N-Acetyl-D-glucosamine [extracellular space] + Phosphoenolpyruvate [cytosol] -> N-Acetyl-D-glucosamine 6-phosphate [cytosol] + Pyruvate [cytosol] | several | - | k141_2_118 or k141_64_16 or (k141_154_17 and k141_64_16) or (k141_154_17 and k141_2_118 and k141_60_70 and k141_64_16) | -
Galactose transport via PTS | D-Galactose [extracellular space] + Phosphoenolpyruvate [cytosol] <-> D-Galactose 6-phosphate [cytosol] + Pyruvate [cytosol] | several | - | k141_60_70 and k141_64_16 | -
Lactose transport via PEP:Pyr PTS | Lactose [extracellular space] + Phosphoenolpyruvate [cytosol] <-> Lactose-6-phosphate [cytosol] + Pyruvate [cytosol] | several | - | - | -
L-alanine transport via ABC system | L-Alanine [extracellular space] + ATP [cytosol] + H2O [cytosol] -> ADP [cytosol] + L-Alanine [cytosol] + H+ [cytosol] + Phosphate [cytosol] | several | - | k141_103_89 or k141_60_52 or k141_60_53 or k141_60_65 or k141_67_11 or (k141_74_36 and k141_74_37 and k141_74_38 and k141_74_39 and k141_74_40) | -
Arbutin transport via PEPPyr PTS | Arbutin [extracellular space] + Phosphoenolpyruvate [cytosol] -> Arbutin 6-phosphate [cytosol] + Pyruvate [cytosol] | several | - | k141_64_16 or (k141_24_35 and k141_64_16) or (k141_60_70 and k141_64_16) | -
L-arabinose transport via ABC system | L-Arabinose [extracellular space] + ATP [cytosol] + H2O [cytosol] -> ADP [cytosol] + L-Arabinose [cytosol] + H+ [cytosol] + Phosphate [cytosol] | several | 3.6.3.17 | k141_51_21 and k141_51_22 | -
L-arabinose transport via proton symport | L-Arabinose [extracellular space] + H+ [extracellular space] -> L-Arabinose [cytosol] + H+ [cytosol] | several | - | k141_103_28 or k141_30_21 | -
L-ascorbate transport via PEP:Pyr PTS | L-Ascorbate [extracellular space] + Phosphoenolpyruvate [cytosol] -> L-ascorbate-6-phosphate [cytosol] + Pyruvate [cytosol] | several | - | k141_60_70 and k141_64_16 | -
L-aspartate transport via ABC system | L-Aspartate [extracellular space] + ATP [cytosol] + H2O [cytosol] -> ADP [cytosol] + L-Aspartate [cytosol] + H+ [cytosol] + Phosphate [cytosol] | several | 3.6.3.21 | k141_103_89 or k141_60_52 or k141_60_53 or k141_60_65 or k141_67_11 or (k141_60_52 and k141_60_53) | -
R R  butanediol transport | R R 2 3 Butanediol [cytosol] <-> R R 2 3 Butanediol [extracellular space] | several | - | - | -
Biotin ABC transporter | ATP [cytosol] + Biotin [extracellular space] + H2O [cytosol] -> ADP [cytosol] + Biotin [cytosol] + H+ [cytosol] + Phosphate [cytosol] | several | - | k141_120_19 and k141_142_75 and k141_142_76 and k141_142_77 | -
Cadmium transport out via ABC system | ATP [cytosol] + Cadmium [cytosol] + H2O [cytosol] -> ADP [cytosol] + Cadmium [extracellular space] + H+ [cytosol] + Phosphate [cytosol] | several | 3.6.3.3, 3.6.3.46 | k141_170_33 | -
Choline transport via ABC system | ATP [cytosol] + Choline [extracellular space] + H2O [cytosol] -> ADP [cytosol] + Choline [cytosol] + H+ [cytosol] + Phosphate [cytosol] | several | - | k141_166_3 or k141_2_7 or (k141_142_76 and k141_57_12) | -
Choline sulfate transport in via ABC system | ATP [cytosol] + Choline sulfate [extracellular space] + H2O [cytosol] -> ADP [cytosol] + Choline sulfate [cytosol] + H+ [cytosol] + Phosphate [cytosol] | several | - | k141_166_3 or k141_2_7 | -
COAt | CoA [extracellular space] <-> CoA [cytosol] | several | - | - | -
L-carnitine transport via ABC system | ATP [cytosol] + L-Carnitine [extracellular space] + H2O [cytosol] -> ADP [cytosol] + L-Carnitine [cytosol] + H+ [cytosol] + Phosphate [cytosol] | several | - | k141_166_3 or k141_2_7 | -
L-cysteine transport via ABC system | ATP [cytosol] + L-Cysteine [extracellular space] + H2O [cytosol] -> ADP [cytosol] + L-Cysteine [cytosol] + H+ [cytosol] + Phosphate [cytosol] | several | 3.6.3.21 | k141_103_89 or k141_60_52 or k141_60_53 or k141_60_65 or k141_67_11 or (k141_60_64 and k141_60_65 and k141_60_66) | -
D-alanine transport via proton symport | D-Alanine [extracellular space] + H+ [extracellular space] -> D-Alanine [cytosol] + H+ [cytosol] | several | - | k141_60_98 or k141_66_22 | -
Dodecanoate transport via proton symport | Dodecanoate (n-C12:0) [periplasm] + H+ [periplasm] -> Dodecanoate (n-C12:0) [cytosol] + H+ [cytosol] | several | - | - | -
Dextrin transport in via proton symport | Dextrin [extracellular space] + H+ [extracellular space] -> Dextrin [cytosol] + H+ [cytosol] | several | - | - | -
Dipeptide transport via ABC system  ala asp | Ala L asp L [extracellular space] + ATP [cytosol] + H2O [cytosol] -> ADP [cytosol] + Ala L asp L [cytosol] + H+ [cytosol] + Phosphate [cytosol] | several | - | k141_55_23 and k141_55_25 and k141_67_46 and k141_67_48 | -
Dipeptide transport via ABC system  gly glu | ATP [cytosol] + Gly glu L [extracellular space] + H2O [cytosol] -> ADP [cytosol] + Gly glu L [cytosol] + H+ [cytosol] + Phosphate [cytosol] | several | - | k141_55_23 and k141_55_25 and k141_67_46 and k141_67_48 | -
Dipeptide transport via ABC system  met ala | ATP [cytosol] + H2O [cytosol] + Met L ala L C8H16N2O3S [extracellular space] -> ADP [cytosol] + H+ [cytosol] + Met L ala L C8H16N2O3S [cytosol] + Phosphate [cytosol] | several | - | k141_55_23 and k141_55_25 and k141_67_46 and k141_67_48 | -
Dipeptide transport via ABC system  gly asp | ATP [cytosol] + Gly asp L [extracellular space] + H2O [cytosol] -> ADP [cytosol] + Gly asp L [cytosol] + H+ [cytosol] + Phosphate [cytosol] | several | - | k141_55_23 and k141_55_25 and k141_67_46 and k141_67_48 | -
Dipeptide transport via ABC system  gly pro L | ATP [cytosol] + Gly pro L C7H12N2O3 [extracellular space] + H2O [cytosol] -> ADP [cytosol] + Gly pro L C7H12N2O3 [cytosol] + H+ [cytosol] + Phosphate [cytosol] | several | - | k141_55_23 and k141_55_25 and k141_67_46 and k141_67_48 | -
Dipeptide transport via ABC system  cgly | ATP [cytosol] + Cys Gly [extracellular space] + H2O [cytosol] -> ADP [cytosol] + Cys Gly [cytosol] + H+ [cytosol] + Phosphate [cytosol] | several | - | k141_55_23 and k141_55_25 and k141_67_46 and k141_67_48 | -
Dipeptide transport via ABC system  ala glu | Ala L glu L [extracellular space] + ATP [cytosol] + H2O [cytosol] -> ADP [cytosol] + Ala L glu L [cytosol] + H+ [cytosol] + Phosphate [cytosol] | several | - | k141_55_23 and k141_55_25 and k141_67_46 and k141_67_48 | -
Dipeptide transport via ABC system  gly asn | ATP [cytosol] + Gly asn L [extracellular space] + H2O [cytosol] -> ADP [cytosol] + Gly asn L [cytosol] + H+ [cytosol] + Phosphate [cytosol] | several | - | k141_55_23 and k141_55_25 and k141_67_46 and k141_67_48 | -
5-Deoxy-D-ribose transport by diffusion | 5'-deoxyribose [cytosol] -> 5'-deoxyribose [extracellular space] | several | - | - | -
D-serine transport via proton symport | H+ [extracellular space] + D-Serine [extracellular space] -> H+ [cytosol] + D-Serine [cytosol] | several | - | k141_66_22 | -
Iron (II) transport via ABC system | ATP [cytosol] + Fe2+ [extracellular space] + H2O [cytosol] -> ADP [cytosol] + Fe2+ [cytosol] + H+ [cytosol] + Phosphate [cytosol] | several | - | k141_106_83 or k141_22_25 or k141_74_67 or k141_74_68 or k141_74_69 or k141_74_70 or (k141_106_83 and k141_22_26) or (k141_22_25 and k141_22_26) or (k141_74_68 and k141_74_70) | -
Iron (III) transport via ABC system | ATP [cytosol] + Iron (Fe3+) [extracellular space] + H2O [cytosol] -> ADP [cytosol] + Iron (Fe3+) [cytosol] + H+ [cytosol] + Phosphate [cytosol] | several | 3.6.3.30 | k141_66_82 or k141_95_149 or k141_95_99 | -
Iron  III  dicitrate transport via ABC system | ATP [cytosol] + 2 Citrate [extracellular space] + Iron (Fe3+) [extracellular space] + H2O [cytosol] -> ADP [cytosol] + 2 Citrate [cytosol] + Iron (Fe3+) [cytosol] + H+ [cytosol] + Phosphate [cytosol] | several | - | k141_95_99 | -
D-fructose transport via PEP:Pyr PTS | D-Fructose [extracellular space] + Phosphoenolpyruvate [cytosol] -> D-Fructose 1-phosphate [cytosol] + Pyruvate [cytosol] | several | - | k141_49_19 or k141_58_6 or k141_64_16 or (k141_49_19 and k141_64_16) or (k141_49_19 and k141_60_70 and k141_64_16) or (k141_58_6 and k141_58_7 and k141_58_8) or (k141_58_6 and k141_58_7 and k141_58_8 and k141_64_16) | -
D-Galactarate transport (transport mechanism unknown - evidence from biolog data) | D-Galactarate [extracellular space] <-> D-Galactarate [cytosol] | several | - | - | -
Galactomannan transport via ABC system | ATP [cytosol] + Galactomannan(n=4 repeat units mannose, alpha-1,4 man) [extracellular space] + H2O [cytosol] -> ADP [cytosol] + Galactomannan(n=4 repeat units mannose, alpha-1,4 man) [cytosol] + H+ [cytosol] + Phosphate [cytosol] | several | - | k141_67_46 and k141_67_47 and k141_67_48 and k141_67_49 and k141_67_50 | -
Galactomannan transport via ABC system | ATP [cytosol] + Galactomannan(n=6 repeat units mannose, alpha-1,4 man) [extracellular space] + H2O [cytosol] -> ADP [cytosol] + Galactomannan(n=6 repeat units mannose, alpha-1,4 man) [cytosol] + H+ [cytosol] + Phosphate [cytosol] | several | - | k141_67_46 and k141_67_47 and k141_67_48 and k141_67_49 and k141_67_50 | -
Galactitol transport via PEP:Pyr PTS | Galactitol [extracellular space] + Phosphoenolpyruvate [cytosol] -> Galactitol 1-phosphate [cytosol] + Pyruvate [cytosol] | several | - | k141_64_16 or (k141_60_70 and k141_64_16) | -
D-galactose transport via ABC system | ATP [cytosol] + D-Galactose [extracellular space] + H2O [cytosol] -> ADP [cytosol] + D-Galactose [cytosol] + H+ [cytosol] + Phosphate [cytosol] | several | 3.6.3.17 | k141_79_45 or (k141_30_20 and k141_30_21) | -
D galactose transport in via proton symport | D-Galactose [extracellular space] + H+ [extracellular space] -> D-Galactose [cytosol] + H+ [cytosol] | several | - | k141_63_4 | -
D-glucosamine transport via PEP:Pyr PTS | D-Glucosamine [extracellular space] + Phosphoenolpyruvate [cytosol] -> D-Glucosamine 6-phosphate [cytosol] + Pyruvate [cytosol] | several | - | k141_170_14 or k141_24_35 or (k141_154_17 and k141_64_16) or (k141_60_70 and k141_64_16) | -
Glucomannan transport via ABC system | ATP [cytosol] + Glucomannan (n=4 repeat units, glc beta-1,4 man) [extracellular space] + H2O [cytosol] -> ADP [cytosol] + Glucomannan (n=4 repeat units, glc beta-1,4 man) [cytosol] + H+ [cytosol] + Phosphate [cytosol] | several | - | k141_67_46 and k141_67_47 and k141_67_48 and k141_67_49 and k141_67_50 | -
Glucomannan transport via ABC system | ATP [cytosol] + Glucomannan (n=6 repeat units, glc beta-1,4 man) [extracellular space] + H2O [cytosol] -> ADP [cytosol] + Glucomannan (n=6 repeat units, glc beta-1,4 man) [cytosol] + H+ [cytosol] + Phosphate [cytosol] | several | - | k141_67_46 and k141_67_47 and k141_67_48 and k141_67_49 and k141_67_50 | -
D gluconate transport via proton symport | D Gluconate [extracellular space] + H+ [extracellular space] -> D Gluconate [cytosol] + H+ [cytosol] | several | - | k141_64_83 | -
D-gluconate transport via proton symport, reversible | D-Gluconate [extracellular space] + H+ [extracellular space] -> D-Gluconate [cytosol] + H+ [cytosol] | several | - | k141_64_83 | -
D-glucose transport via ABC system | ATP [cytosol] + D-Glucose [extracellular space] + H2O [cytosol] -> ADP [cytosol] + D-Glucose [cytosol] + H+ [cytosol] + Phosphate [cytosol] | several | 3.6.3.17 | k141_77_8 or (k141_30_20 and k141_30_21) or (k141_30_20 and k141_60_90) or (k141_30_20 and k141_30_22 and k141_77_8 and k141_79_71) | -
D-glucose transport via PEP:Pyr PTS | D-Glucose [extracellular space] + Phosphoenolpyruvate [cytosol] -> D-Glucose 6-phosphate [cytosol] + Pyruvate [cytosol] | several | - | k141_154_19 or k141_24_35 or k141_64_16 or (k141_106_30 and k141_154_19) or (k141_154_17 and k141_64_16) or (k141_154_17 and k141_60_70 and k141_64_16) | -
L-glutamine transport via ABC system | ATP [cytosol] + L-Glutamine [extracellular space] + H2O [cytosol] -> ADP [cytosol] + L-Glutamine [cytosol] + H+ [cytosol] + Phosphate [cytosol] | several | 3.6.3.21 | k141_102_5 or k141_103_89 or k141_126_13 or k141_60_52 or k141_60_53 or k141_60_65 or k141_67_11 or (k141_60_52 and k141_60_53) or (k141_60_51 and k141_60_52 and k141_60_53) or (k141_60_64 and k141_60_65 and k141_60_66) | -
Glucan transport via ATP transporter | ATP [cytosol] + Beta-1,3/1,4-glucan (Barley, n=6, Glc beta1->3,4 Glc) [extracellular space] + H2O [cytosol] -> ADP [cytosol] + Beta-1,3/1,4-glucan (Barley, n=6, Glc beta1->3,4 Glc) [cytosol] + H+ [cytosol] + Phosphate [cytosol] | several | - | - | -
Glucan transport via ATP transporter | ATP [cytosol] + Beta-1,3/1,4-glucan (Barley, n=4, Glc beta1->3,4 Glc) [extracellular space] + H2O [cytosol] -> ADP [cytosol] + Beta-1,3/1,4-glucan (Barley, n=4, Glc beta1->3,4 Glc) [cytosol] + H+ [cytosol] + Phosphate [cytosol] | several | - | - | -
L-glutamate transport via ABC system | ATP [cytosol] + L-Glutamate [extracellular space] + H2O [cytosol] -> ADP [cytosol] + L-Glutamate [cytosol] + H+ [cytosol] + Phosphate [cytosol] | several | 3.6.3.21 | k141_103_89 or k141_60_52 or k141_60_53 or k141_60_65 or k141_67_11 or (k141_60_52 and k141_60_53) | -
Glycine betaine transport via ABC system | ATP [cytosol] + Glycine betaine [extracellular space] + H2O [cytosol] -> ADP [cytosol] + Glycine betaine [cytosol] + H+ [cytosol] + Phosphate [cytosol] | several | - | k141_2_7 or k141_62_6 or (k141_142_76 and k141_57_12) | -
Sn-Glycerol 3-phosphate transport via ABC system | ATP [cytosol] + Glycerol 3-phosphate [extracellular space] + H2O [cytosol] -> ADP [cytosol] + Glycerol 3-phosphate [cytosol] + H+ [cytosol] + Phosphate [cytosol] | several | 3.6.3.20 | (k141_30_20 and k141_30_21) or (k141_29_54 and k141_30_20 and k141_77_8) | -
Glycine transport via ABC system | ATP [cytosol] + Glycine [periplasm] + H2O [cytosol] -> ADP [cytosol] + Glycine [cytosol] + H+ [cytosol] + Phosphate [cytosol] | several | - | k141_60_53 or (k141_74_37 and k141_74_38 and k141_74_39 and k141_74_40) | -
Glutathione transport | ATP [cytosol] + Reduced glutathione [extracellular space] + H2O [cytosol] -> ADP [cytosol] + Reduced glutathione [cytosol] + H+ [cytosol] + Phosphate [cytosol] | several | - | k141_67_47 or k141_67_48 or (k141_60_53 and k141_60_64) or (k141_60_64 and k141_60_65) | -
H2s transport (diffusion) | Hydrogen sulfide [cytosol] <-> Hydrogen sulfide [extracellular space] | several | - | none (spontaneous) | -
Heme transport via ABC system | ATP [cytosol] + H2O [cytosol] + Protoheme [extracellular space] -> ADP [cytosol] + H+ [cytosol] + Protoheme [cytosol] + Phosphate [cytosol] | several | 3.6.3.41 | k141_74_70 | -
L-histidine transport via ABC system | ATP [cytosol] + H2O [cytosol] + L-Histidine [extracellular space] -> ADP [cytosol] + H+ [cytosol] + L-Histidine [cytosol] + Phosphate [cytosol] | several | 3.6.3.21 | k141_103_89 or k141_103_90 or k141_60_52 or k141_60_53 or k141_60_64 or k141_60_65 or k141_67_11 | -
Hydroquinone transport inout via proton symport | H+ [extracellular space] + Hydroquinone [extracellular space] <-> H+ [cytosol] + Hydroquinone [cytosol] | several | - | - | -
L-isoleucine transport via ABC system | ATP [cytosol] + H2O [cytosol] + L-Isoleucine [extracellular space] -> ADP [cytosol] + H+ [cytosol] + L-Isoleucine [cytosol] + Phosphate [cytosol] | several | - | k141_103_89 or k141_60_52 or k141_60_53 or k141_60_65 or k141_67_11 or (k141_74_36 and k141_74_37 and k141_74_38 and k141_74_39 and k141_74_40) | -
L isoleucine reversible transport via proton symport | H+ [extracellular space] + L-Isoleucine [extracellular space] -> H+ [cytosol] + L-Isoleucine [cytosol] | several | - | k141_55_8 or k141_60_87 or (k141_55_8 and k141_55_9) | -
Inositol transport in via ABC transport | ATP [cytosol] + H2O [cytosol] + Myo-Inositol [extracellular space] -> ADP [cytosol] + H+ [cytosol] + Myo-Inositol [cytosol] + Phosphate [cytosol] | several | - | k141_60_89 and k141_77_8 | -
Potassium transport via uniport (facilitated diffusion) | Potassium [extracellular space] <-> Potassium [cytosol] | several | - | k141_103_17 or k141_106_36 | -
Lactose transport via ABC system (import) | ATP [cytosol] + H2O [cytosol] + Lactose [extracellular space] -> ADP [cytosol] + H+ [cytosol] + Lactose [cytosol] + Phosphate [cytosol] | several | - | (k141_30_20 and k141_60_90) or (k141_79_70 and k141_79_71) | -
L-leucine transport via ABC system | ATP [cytosol] + H2O [cytosol] + L-Leucine [extracellular space] -> ADP [cytosol] + H+ [cytosol] + L-Leucine [cytosol] + Phosphate [cytosol] | several | - | k141_103_89 or k141_60_52 or k141_60_53 or k141_60_65 or k141_67_11 or (k141_74_36 and k141_74_37 and k141_74_38 and k141_74_39 and k141_74_40) | -
L-leucine transport in via sodium symport | L-Leucine [periplasm] + Sodium [periplasm] <-> L-Leucine [cytosol] + Sodium [cytosol] | several | - | k141_60_87 | -
L leucine reversible transport via proton symport | H+ [extracellular space] + L-Leucine [extracellular space] -> H+ [cytosol] + L-Leucine [cytosol] | several | - | k141_55_8 or k141_60_87 or (k141_55_8 and k141_55_9) | -
Laminoribiose transport via ABC-transporter | ATP [cytosol] + H2O [cytosol] + Laminaribiose [extracellular space] -> ADP [cytosol] + H+ [cytosol] + Laminaribiose [cytosol] + Phosphate [cytosol] | several | - | k141_30_20 and k141_30_21 | -
L-Lyxose transport (transport mechanism unknown - evidence from biolog data) | L-Lyxose [extracellular space] <-> L-Lyxose [cytosol] | several | - | - | -
MALTHPabc | ATP [cytosol] + H2O [cytosol] + Maltoheptaose [extracellular space] -> ADP [cytosol] + H+ [cytosol] + Maltoheptaose [cytosol] + Phosphate [cytosol] | several | - | k141_77_8 | -
Maltohexaose transport via ABC system | ATP [cytosol] + H2O [cytosol] + Maltohexaose [extracellular space] -> ADP [cytosol] + H+ [cytosol] + Maltohexaose [cytosol] + Phosphate [cytosol] | several | - | k141_30_20 and k141_77_8 | -
Maltotriose transport via ABC system | ATP [cytosol] + H2O [cytosol] + Maltotriose [extracellular space] -> ADP [cytosol] + H+ [cytosol] + Maltotriose [cytosol] + Phosphate [cytosol] | several | 3.6.3 | k141_30_20 or (k141_30_20 and k141_30_21) or (k141_30_20 and k141_77_8) | -
Maltose transport via ABC system | ATP [cytosol] + H2O [cytosol] + Maltose [extracellular space] -> ADP [cytosol] + H+ [cytosol] + Maltose [cytosol] + Phosphate [cytosol] | several | 3.6.3.19 | k141_29_55 or k141_30_20 or k141_77_8 or (k141_172_11 and k141_60_89) or (k141_29_54 and k141_30_20) or (k141_30_20 and k141_30_21) or (k141_30_20 and k141_60_90) or (k141_30_20 and k141_30_22 and k141_77_8 and k141_79_71) | -
Maltose transport via PEP:Pyr PTS | Maltose [extracellular space] + Phosphoenolpyruvate [cytosol] -> Maltose 6'-phosphate [cytosol] + Pyruvate [cytosol] | several | - | (k141_106_30 and k141_154_19) or (k141_106_30 and k141_64_16) or (k141_154_17 and k141_60_70 and k141_64_16) | -
D-Malate transport (transport mechanism unknown - evidence from biolog data) | D-Malate [extracellular space] <-> D-Malate [cytosol] | several | - | - | -
Mannotetraose transport via ABC transporter | ATP [cytosol] + H2O [cytosol] + Mannotetraose [extracellular space] -> ADP [cytosol] + H+ [cytosol] + Mannotetraose [cytosol] + Phosphate [cytosol] | several | - | - | -
D-mannose transport via PEP:Pyr PTS | D-Mannose [extracellular space] + Phosphoenolpyruvate [cytosol] -> D-Mannose 6-phosphate [cytosol] + Pyruvate [cytosol] | several | - | k141_49_19 or k141_58_6 or k141_64_16 or (k141_49_19 and k141_64_16) or (k141_58_6 and k141_58_7 and k141_58_8) or (k141_154_17 and k141_49_19 and k141_60_70 and k141_64_16) | -
Melibiose transport via ABC system (import) | ATP [cytosol] + H2O [cytosol] + Melibiose [extracellular space] -> ADP [cytosol] + H+ [cytosol] + Melibiose [cytosol] + Phosphate [cytosol] | several | - | k141_30_20 and k141_30_21 | -
D-methionine transport via ABC system | ATP [cytosol] + H2O [cytosol] + D-Methionine [extracellular space] -> ADP [cytosol] + H+ [cytosol] + D-Methionine [cytosol] + Phosphate [cytosol] | several | - | k141_60_45 or (k141_60_45 and k141_60_46) or (k141_60_64 and k141_60_65) or (k141_60_44 and k141_60_45 and k141_60_46) | -
L-Methionine S-oxide transport via ABC system | ATP [cytosol] + H2O [cytosol] + L-Methionine Sulfoxide [extracellular space] -> ADP [cytosol] + H+ [cytosol] + L-Methionine Sulfoxide [cytosol] + Phosphate [cytosol] | several | - | k141_60_46 | -
L-Methionine R-oxide transport via ABC system | ATP [cytosol] + H2O [cytosol] + L-methionine-R-sulfoxide [extracellular space] -> ADP [cytosol] + H+ [cytosol] + L-methionine-R-sulfoxide [cytosol] + Phosphate [cytosol] | several | - | k141_60_46 | -
L methionine R oxide transport via ABC system | ATP [cytosol] + H2O [cytosol] + L methionine R oxide [extracellular space] -> ADP [cytosol] + H+ [cytosol] + L methionine R oxide [cytosol] + Phosphate [cytosol] | several | - | (k141_60_64 and k141_60_65) or (k141_60_44 and k141_60_45 and k141_60_46) | -
L methionine S oxide transport via ABC system | ATP [cytosol] + H2O [cytosol] + L Methionine S oxide [extracellular space] -> ADP [cytosol] + H+ [cytosol] + L Methionine S oxide [cytosol] + Phosphate [cytosol] | several | - | (k141_60_64 and k141_60_65) or (k141_60_44 and k141_60_45 and k141_60_46) | -
L-methionine transport via ABC system | ATP [cytosol] + H2O [cytosol] + L-Methionine [extracellular space] -> ADP [cytosol] + H+ [cytosol] + L-Methionine [cytosol] + Phosphate [cytosol] | several | - | k141_103_89 or k141_60_44 or k141_60_45 or k141_60_52 or k141_60_53 or k141_60_65 or k141_67_11 or (k141_60_44 and k141_60_45) or (k141_60_44 and k141_60_46) or (k141_60_45 and k141_60_46) or (k141_60_64 and k141_60_65) or (k141_60_44 and k141_60_45 and k141_60_46) | -
Magnesium transport in/out via permease (no H+) | Magnesium [cytosol] <-> Magnesium [extracellular space] | several | - | k141_106_68 or k141_154_38 | -
Mannitol transport via PEP:Pyr PTS | D-Mannitol [extracellular space] + Phosphoenolpyruvate [cytosol] -> D-Mannitol 1-phosphate [cytosol] + Pyruvate [cytosol] | several | - | k141_167_39 or (k141_167_39 and k141_64_16) or (k141_167_39 and k141_60_70 and k141_64_16) | -
Manganese transport via ABC system | ATP [cytosol] + H2O [cytosol] + Manganese [extracellular space] -> ADP [cytosol] + H+ [cytosol] + Manganese [cytosol] + Phosphate [cytosol] | several | 3.6.3.35 | k141_62_6 or k141_66_82 or k141_66_88 | -
NADH: quinone oxidoreductas, NQR-type | 4 H+ [cytosol] + Sodium [cytosol] + NADH [cytosol] + Ubiquinone-8 [cytosol] -> 3 H+ [periplasm] + Sodium [periplasm] + NAD+ [cytosol] + Ubiquinol-8 [cytosol] | several | - | k141_74_15 and k141_74_18 | -
Potassium/sodium symport system (periplasm) | Potassium [periplasm] + Sodium [periplasm] -> Potassium [cytosol] + Sodium [cytosol] | several | - | k141_49_6 | -
Sodium proton antiporter (H:NA is 2) | 2 H+ [extracellular space] + Sodium [cytosol] -> 2 H+ [cytosol] + Sodium [extracellular space] | several | - | k141_29_47 | -
Ammonia ireversible transport (periplasm) | H+ [periplasm] + Ammonium [periplasm] -> H+ [cytosol] + Ammonium [cytosol] | several | - | k141_167_18 | -
Nickel transport via ABC system | ATP [cytosol] + H2O [cytosol] + Nickel [extracellular space] -> ADP [cytosol] + H+ [cytosol] + Nickel [cytosol] + Phosphate [cytosol] | several | 3.6.3.24 | k141_60_45 or k141_67_50 | -
Phenylethylalcohol transport | Phenylethyl alcohol [cytosol] <-> Phenylethyl alcohol [extracellular space] | several | - | - | -
Phosphate transport via ABC system | ATP [cytosol] + H2O [cytosol] + Phosphate [extracellular space] -> ADP [cytosol] + H+ [cytosol] + 2 Phosphate [cytosol] | several | 3.6.3.27 | k141_167_6 or k141_167_7 or k141_167_8 or k141_167_9 or (k141_167_6 and k141_167_7) or (k141_167_6 and k141_167_8) or (k141_167_6 and k141_167_7 and k141_167_8) or (k141_167_6 and k141_167_7 and k141_167_9) or (k141_167_6 and k141_167_7 and k141_167_8 and k141_167_9) | -
Phosphate transport in/out via three Na+ symporter | 3 Sodium [extracellular space] + Phosphate [extracellular space] -> 3 Sodium [cytosol] + Phosphate [cytosol] | several | - | k141_2_59 or k141_67_59 | -
Propanoyl phosphate transport (transport mechanism unknown - evidence from biolog data) | Propanoyl phosphate [extracellular space] <-> Propanoyl phosphate [cytosol] | several | - | - | -
Diphosphate transport in via ABC system | ATP [cytosol] + H2O [cytosol] + Diphosphate [extracellular space] -> ADP [cytosol] + H+ [cytosol] + Phosphate [cytosol] + Diphosphate [cytosol] | several | - | k141_167_6 and k141_167_7 and k141_167_8 and k141_167_9 | -
Tripeptide Opp3 transport | ATP [cytosol] + H2O [cytosol] + Proline-histidine-glutamine tripeptide [extracellular space] -> ADP [cytosol] + H+ [cytosol] + Phosphate [cytosol] + Proline-histidine-glutamine tripeptide [cytosol] | several | - | k141_55_23 and k141_55_24 and k141_55_25 and k141_55_26 and k141_55_27 | -
L-proline transport via ABC system | ATP [cytosol] + H2O [cytosol] + L-Proline [extracellular space] -> ADP [cytosol] + H+ [cytosol] + Phosphate [cytosol] + L-Proline [cytosol] | several | - | k141_103_89 or k141_60_52 or k141_60_53 or k141_60_65 or k141_62_6 or k141_67_11 | -
Putrescine transport via ABC system | ATP [cytosol] + H2O [cytosol] + Putrescine [extracellular space] -> ADP [cytosol] + H+ [cytosol] + Phosphate [cytosol] + Putrescine [cytosol] | several | 3.6.3.31 | k141_49_36 or k141_66_51 or k141_95_149 or (k141_95_148 and k141_95_149) or (k141_95_147 and k141_95_148 and k141_95_149) or (k141_95_146 and k141_95_147 and k141_95_148 and k141_95_149) | -
Riboflavin transport in via proton symport | H+ [extracellular space] + Riboflavin C17H20N4O6 [extracellular space] -> H+ [cytosol] + Riboflavin C17H20N4O6 [cytosol] | several | - | k141_103_68 or (k141_103_68 and k141_142_75 and k141_142_76 and k141_142_77) | -
L-rhamnose transport (ATP-dependent) | ATP [cytosol] + H2O [cytosol] + L-Rhamnose [extracellular space] -> ADP [cytosol] + H+ [cytosol] + Phosphate [cytosol] + L-Rhamnose [cytosol] | several | - | k141_55_25 and k141_67_48 and k141_67_49 | -
Salicin transport via PEP:Pyr PTS | Phosphoenolpyruvate [cytosol] + Salicin [extracellular space] -> Pyruvate [cytosol] + Salicin 6-phosphate [cytosol] | several | - | k141_64_16 or (k141_24_35 and k141_64_16) or (k141_60_70 and k141_64_16) | -
Tripeptide transport | ATP [cytosol] + H2O [cytosol] + Serine-glutamine-glycine tripeptide [extracellular space] -> ADP [cytosol] + H+ [cytosol] + Phosphate [cytosol] + Serine-glutamine-glycine tripeptide [cytosol] | several | - | k141_55_23 and k141_55_24 and k141_55_25 and k141_55_26 and k141_55_27 | -
L-serine transport via ABC system (periplasm) | ATP [cytosol] + H2O [cytosol] + L-Serine [periplasm] -> ADP [cytosol] + H+ [cytosol] + Phosphate [cytosol] + L-Serine [cytosol] | several | - | k141_74_37 and k141_74_38 and k141_74_39 and k141_74_40 | -
Siderophore Mediated Iron Acquisition: Staphyloferrin A transport via ABC | ATP [cytosol] + H2O [cytosol] + Iron bound extracellular staphyloferrin B [extracellular space] -> ADP [cytosol] + Fe2+ [cytosol] + H+ [cytosol] + Phosphate [cytosol] + Staphyloferrin B [cytosol] | several | - | k141_74_68 | -
STFRNBt | Staphyloferrin B [cytosol] -> Staphyloferrin B [extracellular space] | several | - | - | -
Siderophore Mediated Iron Acquisition: Staphyloferrin B transport via ABC | ATP [cytosol] + H2O [cytosol] + Iron bound extracellular staphyloferrin A [extracellular space] -> ADP [cytosol] + Fe2+ [cytosol] + H+ [cytosol] + Phosphate [cytosol] + Staphyloferrin A [cytosol] | several | - | k141_74_68 and k141_74_70 | -
Siderophore Mediated Iron Acquisition: Staphyloferrin A export | ATP [cytosol] + H2O [cytosol] + Staphyloferrin A [cytosol] -> ADP [cytosol] + H+ [cytosol] + Phosphate [cytosol] + Staphyloferrin A [extracellular space] | several | - | k141_74_68 | -
Spermidine transport via ABC system | ATP [cytosol] + H2O [cytosol] + Spermidine [extracellular space] -> ADP [cytosol] + H+ [cytosol] + Phosphate [cytosol] + Spermidine [cytosol] | several | 3.6.3.31 | k141_95_147 or k141_95_149 or (k141_95_148 and k141_95_149) or (k141_95_147 and k141_95_148 and k141_95_149) or (k141_95_146 and k141_95_147 and k141_95_148 and k141_95_149) | -
Sucrose ABC transporter (periplasm) | ATP [cytosol] + H2O [cytosol] + Sucrose [periplasm] -> ADP [cytosol] + H+ [cytosol] + Phosphate [cytosol] + Sucrose [cytosol] | several | - | k141_77_8 and k141_79_70 and k141_79_71 | -
Sucrose transport via PEP:Pyr PTS | Phosphoenolpyruvate [cytosol] + Sucrose [extracellular space] -> Pyruvate [cytosol] + Sucrose 6-phosphate [cytosol] | several | - | k141_170_14 or k141_64_16 or (k141_170_14 and k141_64_16) or (k141_170_14 and k141_60_70 and k141_64_16) | -
Sulfate transport via ABC system | ATP [cytosol] + H2O [cytosol] + Sulfate [extracellular space] -> ADP [cytosol] + H+ [cytosol] + Phosphate [cytosol] + Sulfate [cytosol] | several | 3.6.3.25 | k141_142_76 or k141_49_36 or k141_66_7 or (k141_142_76 and k141_49_35) or (k141_49_35 and k141_49_36) or (k141_66_7 and k141_79_70) | -
Sulfur diffusion | Sulfur [extracellular space] <-> Sulfur [cytosol] | several | - | none (spontaneous) | -
Tartrate/succinate antiporter | Succinate [cytosol] + L-tartrate [extracellular space] <-> Succinate [extracellular space] + L-tartrate [cytosol] | several | - | - | -
Taurine transport via ABC system | ATP [cytosol] + H2O [cytosol] + Taurine [extracellular space] -> ADP [cytosol] + H+ [cytosol] + Phosphate [cytosol] + Taurine [cytosol] | several | 3.6.3.36 | k141_126_13 or k141_49_14 or k141_60_85 | -
Trehalose  transport via ABC system | ATP [cytosol] + H2O [cytosol] + Trehalose [extracellular space] -> ADP [cytosol] + H+ [cytosol] + Phosphate [cytosol] + Trehalose [cytosol] | several | - | k141_30_20 or k141_77_8 | -
Trehalose transport via PEP:Pyr PTS | Phosphoenolpyruvate [cytosol] + Trehalose [extracellular space] -> Pyruvate [cytosol] + Alpha,alpha'-Trehalose 6-phosphate [cytosol] | several | 2.7.1.69 | (k141_106_30 and k141_150_37) or (k141_22_7 and k141_64_16) or (k141_22_7 and k141_60_70 and k141_64_16) | -
Thiosulfate transport via ABC system | ATP [cytosol] + H2O [cytosol] + Thiosulfate [extracellular space] -> ADP [cytosol] + H+ [cytosol] + Phosphate [cytosol] + Thiosulfate [cytosol] | several | 3.6.3.25 | k141_142_76 or k141_49_36 or k141_66_7 or (k141_142_76 and k141_49_35) or (k141_49_35 and k141_49_36) | -
Urate permease | H+ [extracellular space] + Urate [extracellular space] -> H+ [cytosol] + Urate [cytosol] | several | - | k141_2_84 | -
Uracil transport in via proton symport | H+ [extracellular space] + Uracil [extracellular space] -> H+ [cytosol] + Uracil [cytosol] | several | - | k141_2_84 or k141_95_47 | -
L-valine transport via ABC system | ATP [cytosol] + H2O [cytosol] + L-Valine [extracellular space] -> ADP [cytosol] + H+ [cytosol] + Phosphate [cytosol] + L-Valine [cytosol] | several | - | k141_103_89 or k141_60_52 or k141_60_53 or k141_60_65 or k141_67_11 or (k141_74_36 and k141_74_37 and k141_74_38 and k141_74_39 and k141_74_40) | -
L valine reversible transport via proton symport | H+ [extracellular space] + L-Valine [extracellular space] -> H+ [cytosol] + L-Valine [cytosol] | several | - | k141_55_8 or k141_60_87 or (k141_55_8 and k141_55_9) | -
Xanthine transport in via proton symport | H+ [extracellular space] + Xanthine [extracellular space] -> H+ [cytosol] + Xanthine [cytosol] | several | - | k141_2_84 | -
Xylotriose ABC transport | ATP [cytosol] + H2O [cytosol] + Xylotriose [extracellular space] -> ADP [cytosol] + H+ [cytosol] + Phosphate [cytosol] + Xylotriose [cytosol] | several | - | - | -
Oligo-xylan ABC transport | ATP [cytosol] + H2O [cytosol] + Xylan (4 backbone units, 1 glcur side chain) [extracellular space] -> ADP [cytosol] + H+ [cytosol] + Phosphate [cytosol] + Xylan (4 backbone units, 1 glcur side chain) [cytosol] | several | - | k141_67_47 and k141_67_48 and k141_67_49 | -
Xylobiose ABC transport | ATP [cytosol] + H2O [cytosol] + Xylobiose [extracellular space] -> ADP [cytosol] + H+ [cytosol] + Phosphate [cytosol] + Xylobiose [cytosol] | several | - | - | -
D-xylose transport via ABC system | ATP [cytosol] + H2O [cytosol] + D-Xylose [extracellular space] -> ADP [cytosol] + H+ [cytosol] + Phosphate [cytosol] + D-Xylose [cytosol] | several | - | (k141_79_46 and k141_79_47) or (k141_67_47 and k141_67_48 and k141_67_49) | -
D-xylose transport in via proton symport | H+ [extracellular space] + D-Xylose [extracellular space] -> H+ [cytosol] + D-Xylose [cytosol] | several | - | k141_30_21 | -
Zinc transport via ABC system | ATP [cytosol] + H2O [cytosol] + Zinc [extracellular space] -> ADP [cytosol] + H+ [cytosol] + Phosphate [cytosol] + Zinc [cytosol] | several | 3.6.3.5 | k141_170_33 or k141_62_6 or k141_66_82 or k141_67_50 or k141_74_24 | -
Facilitated diffusion | Folate [extracellular space] -> Folate [cytosol] | several | - | k141_142_75 and k141_142_76 and k141_142_77 | -
Acetoin transport via ABC system | R Acetoin [extracellular space] + ATP [cytosol] + H2O [cytosol] -> R Acetoin [cytosol] + ADP [cytosol] + H+ [cytosol] + Phosphate [cytosol] | several | - | k141_166_3 or (k141_126_13 and k141_66_121) | -
Acetoin efflux  via ABC system | R Acetoin [cytosol] + ATP [cytosol] + H2O [cytosol] -> R Acetoin [extracellular space] + ADP [cytosol] + H+ [cytosol] + Phosphate [cytosol] | several | - | k141_126_13 and k141_66_121 | -
Cobalt (Co+2) transport via diffusion (extracellular to cytoplasm) | Co2+ [cytosol] <-> Co2+ [extracellular space] | several | - | k141_154_38 | -
Cobalt transport via ABC system | ATP [cytosol] + Co2+ [extracellular space] + H2O [cytosol] -> ADP [cytosol] + Co2+ [cytosol] + H+ [cytosol] + Phosphate [cytosol] | several | - | k141_142_76 or k141_67_50 or (k141_142_75 and k141_142_76 and k141_142_77) | -
Copper transport via ABC system | ATP [cytosol] + Copper [extracellular space] + H2O [cytosol] -> ADP [cytosol] + Copper [cytosol] + H+ [cytosol] + Phosphate [cytosol] | several | 3.6.3.4 | k141_95_45 | -
Copper export via ATPase | ATP [cytosol] + Copper [cytosol] + H2O [cytosol] -> ADP [cytosol] + Copper [extracellular space] + H+ [cytosol] + Phosphate [cytosol] | several | 3.6.3.4 | k141_95_45 | -
Molybdate transport via ABC system | ATP [cytosol] + H2O [cytosol] + Molybdate [extracellular space] -> ADP [cytosol] + H+ [cytosol] + Molybdate [cytosol] + Phosphate [cytosol] | several | 3.6.3.29 | k141_120_27 or k141_142_76 or k141_49_35 or k141_49_36 or (k141_142_76 and k141_49_35) or (k141_49_35 and k141_49_36) or (k141_49_35 and k141_66_82) | -
T06232b | ATP [cytosol] + H2O [cytosol] + Molybdate [cytosol] -> ADP [cytosol] + H+ [cytosol] + Molybdate [extracellular space] + Phosphate [cytosol] | several | 3.6.3.29 | k141_49_35 and k141_66_82 | -
D-ribose transport via ABC system | ATP [cytosol] + H2O [cytosol] + D-Ribose [extracellular space] -> ADP [cytosol] + H+ [cytosol] + Phosphate [cytosol] + D-Ribose [cytosol] | several | 3.6.3.17 | k141_77_8 or k141_79_46 or (k141_30_20 and k141_60_90) or (k141_67_39 and k141_79_47) or (k141_79_46 and k141_79_47) or (k141_79_45 and k141_79_46 and k141_79_47) or (k141_30_20 and k141_30_22 and k141_77_8 and k141_79_71) | -
D ribose transport out via ABC system | ATP [cytosol] + H2O [cytosol] + D-Ribose [cytosol] -> ADP [cytosol] + H+ [cytosol] + Phosphate [cytosol] + D-Ribose [extracellular space] | several | - | k141_79_46 | -

Genes: k141_2_118, k141_64_16, k141_154_17, k141_60_70, k141_166_3, k141_126_13, k141_66_121, k141_103_89, k141_60_52, k141_60_53, k141_60_65, k141_67_11, k141_74_36, k141_74_37, k141_74_38, k141_74_39, k141_74_40, k141_24_35, k141_51_21, k141_51_22, k141_103_28, k141_30_21, k141_120_19, k141_142_75, k141_142_76, k141_142_77, k141_170_33, k141_2_7, k141_57_12, k141_154_38, k141_67_50, k141_60_64, k141_60_66, k141_95_45, k141_60_98, k141_66_22, k141_55_23, k141_55_25, k141_67_46, k141_67_48, k141_106_83, k141_22_25, k141_74_67, k141_74_68, k141_74_69, k141_74_70, k141_22_26, k141_66_82, k141_95_149, k141_95_99, k141_49_19, k141_58_6, k141_58_7, k141_58_8, k141_67_47, k141_67_49, k141_79_45, k141_30_20, k141_63_4, k141_170_14, k141_64_83, k141_77_8, k141_60_90, k141_30_22, k141_79_71, k141_154_19, k141_106_30, k141_102_5, k141_60_51, k141_62_6, k141_29_54, k141_103_90, k141_55_8, k141_60_87, k141_55_9, k141_60_89, k141_103_17, k141_106_36, k141_79_70, k141_29_55, k141_172_11, k141_60_45, k141_60_46, k141_60_44, k141_106_68, k141_167_39, k141_66_88, k141_120_27, k141_49_35, k141_49_36, k141_74_15, k141_74_18, k141_49_6, k141_29_47, k141_167_18, k141_167_6, k141_167_7, k141_167_8, k141_167_9, k141_2_59, k141_67_59, k141_55_24, k141_55_26, k141_55_27, k141_66_51, k141_95_148, k141_95_147, k141_95_146, k141_103_68, k141_79_46, k141_67_39, k141_79_47, k141_66_7, k141_49_14, k141_60_85, k141_150_37, k141_22_7, k141_2_84, k141_95_47, k141_74_24